One subsystem of AGORA2 Enterococcus faecalis B4969, a genome-scale metabolic model of Enterococcus faecalis B4969, version 2.01: 71 reactions and 37 genes.

1. 2,3-Cyclic UMP 3-nucleotidohydrolase, EC 3.1.4.16
   2,3-cyclic UMP(1-) + Water → 3-UMP(2-) + proton  (cytosol)
   Genes: SQS_RS04575 or SQS_RS20375

2. 2,3-Cyclic CMP 3-nucleotidohydrolase, EC 3.1.4.16
   2,3-Cyclic CMP + Water → 3-cmp + proton  (cytosol)
   Genes: SQS_RS20375 or SQS_RS04575

3. 2,3-Cyclic AMP 3-nucleotidohydrolase, EC 3.1.4.16
   2,3-Cyclic AMP + Water → 3-AMP(2-) + proton  (cytosol)
   Genes: SQS_RS04575 or SQS_RS20375

4. 2,3-Cyclic GMP 3-nucleotidohydrolase, EC 3.1.4.16
   2,3-Cyclic GMP + Water → 3-GMP + proton  (cytosol)
   Genes: SQS_RS04575 or SQS_RS20375

5. Adenylate Kinase, EC 2.7.4.3
   AMP + ATP ⇌ 2 ADP  (cytosol)
   Genes: 1157411.3.221_17.peg

6. adenylate kinase (Inorganic triphosphate), EC 2.7.4.3
   AMP + triphosphate(5-) ⇌ ADP + Diphosphate  (cytosol)
   Genes: SQS_RS05145

7. Adentylate Kinase (GTP), EC 2.7.4.10, 2.7.4.4
   AMP + GTP ⇌ ADP + GDP  (cytosol)
   Genes: 1157411.3.221_17.peg

8. Adenylate Cyclase, EC 4.6.1.1
   ATP → 3,5-cyclic AMP(1-) + Diphosphate  (cytosol)
   Genes: SQS_RS19115 or SQS_RS19115

9. ADPribose Diphosphatase, EC 3.6.1.13
   ADPribose + Water → AMP + 2 proton + alpha-D-Ribose 5-phosphate  (cytosol)
   Genes: SQS_RS19230

10. 3, 5-Bisphosphate Nucleotidase, EC 3.1.3.7, 3.1.3.97
   Water + adenosine 3,5-bismonophosphate(4-) → AMP + hydrogenphosphate  (cytosol)

11. ATPcytidine 5-Phosphotransferase, EC 2.7.1.213, 2.7.1.48
   ATP + Cytidine → ADP + CMP + proton  (cytosol)
   Genes: SQS_RS10605

12. cytidine kinase (GTP), EC 2.7.1.213, 2.7.1.48
   Cytidine + GTP → CMP + GDP + proton  (cytosol)
   Genes: SQS_RS10605

13. Cytidylate Kinase (CMP), EC 2.7.4.14, 2.7.4.25
   ATP + CMP ⇌ ADP + CDP  (cytosol)
   Genes: SQS_RS14185

14. adenylate kinase (CTP)
   AMP + CTP ⇌ ADP + CDP  (cytosol)
   Genes: 1157411.3.221_17.peg

15. Nucleoside-Diphosphate Kinase (ATP:CDP), EC 2.7.4.6
   ATP + CDP ⇌ ADP + CTP  (cytosol)
   Genes: SQS_RS11615

16. ribonucleoside-triphosphate reductase (CTP), EC 1.17.4.2
   CTP + Reduced thioredoxin → dCTP + Water + Oxidized thioredoxin  (cytosol)
   Genes: SQS_RS19485

17. adenylate kinase (dCTP)
   AMP + dCTP ⇌ ADP + dCDP  (cytosol)
   Genes: 1157411.3.221_17.peg

18. Cytidylate Kinase (dCMP), EC 2.7.4.13, 2.7.4.14, 2.7.4.25
   ATP + dCMP ⇌ ADP + dCDP  (cytosol)
   Genes: SQS_RS14185

19. Nucleoside-Diphosphate Kinase (ATP:dCDP), EC 2.7.4.6
   ATP + dCDP ⇌ ADP + dCTP  (cytosol)
   Genes: SQS_RS11615

20. Ribonucleoside-Diphosphate Reductase (CDP), EC 1.17.4.1
   CDP + Reduced thioredoxin → dCDP + Water + Oxidized thioredoxin  (cytosol)
   Genes: SQS_RS08250 and SQS_RS08255 and (SQS_RS08260 or SQS_RS13920)

21. Deoxyuridine Kinase (ATP:Deoxyuridine), EC 2.7.1.145, 2.7.1.21
   ATP + Deoxyuridine → ADP + dUMP + proton  (cytosol)
   Genes: SQS_RS18570

22. Thymidylate Synthase, EC 2.1.1.45
   dUMP + 5,10-Methylenetetrahydrofolate → 7,8-Dihydrofolate + dTMP  (cytosol)
   Genes: 1157411.3.1533_20.peg or 1157411.3.3285_20.peg

23. DTMP Kinase, EC 2.7.4.12, 2.7.4.13, 2.7.4.9
   ATP + dTMP → ADP + dTDP  (cytosol)
   Genes: SQS_RS19535

24. adenylate kinase (dTTP)
   AMP + dTTP ⇌ ADP + dTDP  (cytosol)
   Genes: 1157411.3.221_17.peg

25. Nucleoside-Diphosphate Kinase (ATP:dTDP), EC 2.7.4.6
   ATP + dTDP ⇌ ADP + dTTP  (cytosol)
   Genes: SQS_RS11615

26. Deoxyuridine Phosphorylase, EC 2.4.2.1, 2.4.2.2, 2.4.2.3, 2.4.2.4
   Deoxyuridine + hydrogenphosphate ⇌ 2-Deoxy-D-ribose 1-phosphate + uracil  (cytosol)
   Genes: (SQS_RS04955 or SQS_RS04960) or SQS_RS04905

27. Inosine hydrolase, EC 3.2.2.8
   Water + Inosine → Hypoxanthine + D-ribose  (cytosol)
   Genes: SQS_RS15945

28. hypoxanthine dehydrogenase, EC 1.17.1.4
   Water + Hypoxanthine + Nicotinamide adenine dinucleotide → proton + Nicotinamide adenine dinucleotide - reduced + Xanthine  (cytosol)
   Genes: SQS_RS18640 or SQS_RS18640

29. Purine-Nucleoside Phosphorylase (Xanthosine), EC 2.4.2.-, 2.4.2.1
   hydrogenphosphate + xanthosine ⇌ alpha-D-Ribose 1-phosphate + Xanthine  (cytosol)
   Genes: SQS_RS04955 or SQS_RS04960

30. Purine-Nucleoside Phosphorylase (Adenosine), EC 2.4.2.1
   Adenosine + hydrogenphosphate ⇌ Adenine + alpha-D-Ribose 1-phosphate  (cytosol)
   Genes: SQS_RS04960 or SQS_RS04955

31. adenine deaminase, EC 3.5.4.2
   Adenine + Water + proton → Hypoxanthine + Ammonium  (cytosol)
   Genes: SQS_RS12610

32. Nucleoside-Diphosphate Kinase (ATP:GDP), EC 2.7.4.6
   ATP + GDP ⇌ ADP + GTP  (cytosol)
   Genes: SQS_RS11615

33. Nucleoside-Diphosphate Kinase (ATP:UDP), EC 2.7.4.6
   ATP + UDP ⇌ ADP + UTP  (cytosol)
   Genes: 1157411.3.1012_16.peg

34. CTP Synthase (NH3), EC 6.3.4.2
   ATP + Ammonium + UTP → ADP + CTP + 2 proton + hydrogenphosphate  (cytosol)
   Genes: SQS_RS12245

35. UTPcytidine 5-phosphotransferase, EC 2.7.1.48
   Cytidine + UTP → CMP + proton + UDP  (cytosol)
   Genes: SQS_RS10605

36. ribonucleoside-triphosphate reductase (UTP), EC 1.17.4.2
   Reduced thioredoxin + UTP → dUTP + Water + Oxidized thioredoxin  (cytosol)
   Genes: SQS_RS19485

37. adenylate kinase (dUTP)
   AMP + dUTP ⇌ ADP + dUDP  (cytosol)
   Genes: 1157411.3.221_17.peg

38. Nucleoside-Diphosphate Kinase (ATP:dUDP), EC 2.7.4.6
   ATP + dUDP ⇌ ADP + dUTP  (cytosol)
   Genes: SQS_RS11615

39. Uridine triphosphate:AMP phosphotransferase, EC 2.7.4.10
   AMP + UTP ⇌ ADP + UDP  (cytosol)
   Genes: 1157411.3.221_17.peg

40. 5-Nucleotidase (AMP), EC 3.1.3.5
   AMP + Water → Adenosine + hydrogenphosphate  (cytosol)
   Genes: SQS_RS04575

41. Ribonucleoside-Diphosphate Reductase (ADP), EC 1.17.4.1
   ADP + Reduced thioredoxin → dADP + Water + Oxidized thioredoxin  (cytosol)
   Genes: SQS_RS08255 and (SQS_RS08260 or SQS_RS13920) and SQS_RS08250

42. adenylate kinase (dATP)
   AMP + dATP ⇌ ADP + dADP  (cytosol)
   Genes: 1157411.3.221_17.peg

43. guanylate kinase (GMPdATP), EC 2.7.4.8
   dATP + GMP ⇌ dADP + GDP  (cytosol)
   Genes: SQS_RS18760 or SQS_RS06290

44. Nucleoside-Diphosphate Kinase (ATP:dADP), EC 2.7.4.6
   ATP + dADP ⇌ ADP + dATP  (cytosol)
   Genes: SQS_RS11615

45. ATP:AMP Phosphotransferase Ec:2.7.4.11
   ATP + dAMP(2-) ⇌ ADP + dADP  (cytosol)
   Genes: SQS_RS05145

46. Ribonucleoside-Diphosphate Reductase (GDP), EC 1.17.4.1
   GDP + Reduced thioredoxin → dGDP + Water + Oxidized thioredoxin  (cytosol)
   Genes: SQS_RS08255 and (SQS_RS13920 or SQS_RS08260) and SQS_RS08250

47. adenylate kinase (dGTP)
   AMP + dGTP ⇌ ADP + dGDP  (cytosol)
   Genes: 1157411.3.221_17.peg

48. Deoxyguanylate Kinase (dGMP:ATP), EC 2.7.4.12, 2.7.4.13, 2.7.4.8
   ATP + dGMP ⇌ ADP + dGDP  (cytosol)
   Genes: SQS_RS06290 or SQS_RS18760

49. Nucleoside-Diphosphate Kinase (ATP:dGDP), EC 2.7.4.6
   ATP + dGDP ⇌ ADP + dGTP  (cytosol)
   Genes: SQS_RS11615

50. Ribonucleoside-Diphosphate Reductase (UDP), EC 1.17.4.1
   Reduced thioredoxin + UDP → dUDP + Water + Oxidized thioredoxin  (cytosol)
   Genes: SQS_RS08250 and SQS_RS08255 and (SQS_RS13920 or SQS_RS08260)

51. ribonucleoside-triphosphate reductase (ATP), EC 1.17.4.2
   ATP + Reduced thioredoxin → dATP + Water + Oxidized thioredoxin  (cytosol)
   Genes: SQS_RS19485

52. ribonucleoside-triphosphate reductase (GTP), EC 1.17.4.2
   GTP + Reduced thioredoxin → dGTP + Water + Oxidized thioredoxin  (cytosol)
   Genes: SQS_RS19485

53. Sulfate Adenylyltransferase, EC 2.7.7.4
   ATP + proton + sulfate → 5-adenylyl sulfate(2-) + Diphosphate  (cytosol)
   Genes: 1157411.3.1295_11.peg

54. Thymidine Kinase (ATP:Thymidine), EC 2.7.1.145, 2.7.1.21
   ATP + Thymidine → ADP + dTMP + proton  (cytosol)
   Genes: SQS_RS18570

55. uridylate kinase (UMP), EC 2.7.4.22
   ATP + UMP → ADP + UDP  (cytosol)
   Genes: 1157411.3.2256_15.peg

56. Adenylosuccinate Synthase, EC 6.3.4.4
   L-aspartate + GTP + IMP → N6-(1,2-Dicarboxyethyl)-AMP + GDP + 2 proton + hydrogenphosphate  (cytosol)
   Genes: 1157411.3.58.peg

57. ITPcytidine 5-phosphotransferase, EC 2.7.4.14
   Cytidine + ITP(3-) → CMP + proton + IDP(3-)  (cytosol)
   Genes: SQS_RS14185

58. Nucleoside-Diphosphate Kinase (ATP:IDP), EC 2.7.4.6
   ATP + IDP(3-) ⇌ ADP + ITP(3-)  (cytosol)
   Genes: SQS_RS11615

59. Deoxyadenosine Deaminase, EC 3.5.4.4
   2-deoxyadenosine + Water + proton → Deoxyinosine + Ammonium  (cytosol)
   Genes: SQS_RS04895

60. Deoxyadenosine Kinase, EC 2.7.1.145, 2.7.1.74, 2.7.1.76
   ATP + 2-deoxyadenosine → ADP + dAMP(2-) + proton  (cytosol)
   Genes: SQS_RS10215 and SQS_RS10215

61. 5-Nucleotidase (dAMP), EC 3.1.3.5, 3.1.3.89
   dAMP(2-) + Water → 2-deoxyadenosine + hydrogenphosphate  (cytosol)
   Genes: SQS_RS04575

62. Guanylate Kinase (GMP:ATP), EC 2.7.4.8
   ATP + GMP ⇌ ADP + GDP  (cytosol)
   Genes: SQS_RS06290 or SQS_RS18760

63. GMP Reductase, EC 1.7.1.7
   GMP + 2 proton + Nicotinamide adenine dinucleotide phosphate - reduced → IMP + Nicotinamide adenine dinucleotide phosphate + Ammonium  (cytosol)
   Genes: 1157411.3.2285.peg

64. IMP Dehydrogenase, EC 1.1.1.205
   Water + IMP + Nicotinamide adenine dinucleotide → proton + Nicotinamide adenine dinucleotide - reduced + Xanthosine 5-phosphate  (cytosol)
   Genes: 1157411.3.165_19.peg or 1157411.3.1876_19.peg

65. GMP Synthase, EC 6.3.5.2
   ATP + L-glutamine + Water + Xanthosine 5-phosphate → AMP + L-glutamate + GMP + 2 proton + Diphosphate  (cytosol)
   Genes: 1157411.3.4_17.peg

66. 5-Nucleotidase (GMP), EC 3.1.3.5
   GMP + Water → Guanosine + hydrogenphosphate  (cytosol)
   Genes: SQS_RS04575

67. Guanosine ribohydrolase, EC 3.2.2.1
   Guanosine + Water → Guanine + D-ribose  (cytosol)
   Genes: SQS_RS15945

68. 5-Nucleotidase (XMP), EC 3.1.3.5
   Water + Xanthosine 5-phosphate → hydrogenphosphate + xanthosine  (cytosol)
   Genes: SQS_RS04575

69. Xanthosine hydrolase, EC 3.2.2.8
   Water + xanthosine → D-ribose + Xanthine  (cytosol)
   Genes: SQS_RS15945

70. 5-Nucleotidase (dGMP), EC 3.1.3.5, 3.1.3.89
   dGMP + Water → Deoxyguanosine + hydrogenphosphate  (cytosol)
   Genes: SQS_RS04575

71. ATP:Deoxyguanosine 5-Phosphotransferase, EC 2.7.1.113
   ATP + Deoxyguanosine → ADP + dGMP + proton  (cytosol)
   Genes: SQS_RS10215 and SQS_RS10215

Subsystem: Nucleotide interconversion